De Novo Triacylglycerol Biosynthesis TG(a-25:0/18:0/i-14:0) (SMP0103478, PW104518)

Organism: Mus musculus
Category: Metabolic

Summary
A triglyceride (TG, triacylglycerol, TAG, or triacylglyceride) is an ester derived from glycerol and three fatty acids. Triglycerides are the main constituents of body fat in humans and other animals, as well as vegetable fat. They are also present in the blood to enable the bidirectional transference of adipose fat and blood glucose from the liver, and are a major component of human skin oils (Wikipedia). De novo biosynthesis of triglycerides is also known as the phosphatidic acid pathway, and it is mainly associated with the liver and adipose tissue. All membrane-localized enzymes are coloured dark green in the image. First, dihydroxyacetone phosphate (or glycerone phosphate) from glycolysis is used by the cytosolic enzyme glycerol-3-phosphate dehydrogenase [NAD(+)] to synthesize sn-glycerol 3-phosphate. Second, the mitochondrial outer membrane enzyme glycerol-3-phosphate acyltransferase esterifies an acyl-group to the sn-1 position of sn-glycerol 3-phosphate to form 1-acyl-sn-glycerol 3-phosphate (lysophosphatidic acid or LPA). The next three steps are localized to the endoplasmic reticulum membrane. The enzyme 1-acyl-sn-glycerol-3-phosphate acyltransferase converts LPA into phosphatidic acid (1,2-diacyl-sn-glycerol 3-phosphate) by esterifying an acyl-group to the sn-2 position of the glycerol backbone. Next, magnesium-dependent phosphatidate phosphatase catalyzes the conversion of phosphatidic acid into diacylglycerol. Last, the enzyme diacylglycerol O-acyltransferase synthesizes triacylglycerol from diacylglycerol and a fatty acyl-CoA.

Reactions and transport
1. NADH + Dihydroxyacetone phosphate + Hydrogen Ion => NAD + Glycerol 3-phosphate; catalyst: Glycerol-3-phosphate dehydrogenase [NAD(+)], cytoplasmic (Gpd1)
2. Anteisopentacosanoyl-CoA + Glycerol 3-phosphate => Coenzyme A + LPA(a-25:0/0:0); catalyst: Glycerol-3-phosphate acyltransferase 1, mitochondrial (Gpam)
3. Transport: LPA(a-25:0/0:0) [Mitochondrial Outer Membrane] => LPA(a-25:0/0:0) [Endoplasmic Reticulum Membrane]
4. LPA(a-25:0/0:0) + Stearoyl-CoA => Coenzyme A + PA(a-25:0/18:0); catalyst: 1-acyl-sn-glycerol-3-phosphate acyltransferase beta (Agpat2)
5. Water + PA(a-25:0/18:0) => DG(a-25:0/18:0/0:0) + Phosphate; catalyst: Phosphatidate phosphatase LPIN1 (Lpin1)
6. DG(a-25:0/18:0/0:0) + Isotetradecanoyl-CoA => Coenzyme A + TG(a-25:0/18:0/i-14:0); catalyst: Diacylglycerol O-acyltransferase 1 (Dgat1)

Linked pathways
Glycolysis via Dihydroxyacetone phosphate

Proteins
Diacylglycerol O-acyltransferase 1 (Dgat1, Q9Z2A7); Glycerol-3-phosphate acyltransferase 1, mitochondrial (Gpam, Q61586); Phosphatidate phosphatase LPIN1 (Lpin1, Q91ZP3); 1-acyl-sn-glycerol-3-phosphate acyltransferase beta (Agpat2, Q8K3K7); Glycerol-3-phosphate dehydrogenase [NAD(+)], cytoplasmic (Gpd1, P13707)

Metabolites
Anteisopentacosanoyl-CoA; Coenzyme A; DG(a-25:0/18:0/0:0); Dihydroxyacetone phosphate; Glycerol 3-phosphate; Hydrogen Ion; Isotetradecanoyl-CoA; LPA(a-25:0/0:0); NAD; NADH; PA(a-25:0/18:0); Phosphate; Stearoyl-CoA; TG(a-25:0/18:0/i-14:0); Water